A KEGG organism pathway
Organism: Pandoraea sp. XY-2 (Prokaryotes > Bacteria > Betaproteobacteria > Pandoraea)
Projected from a reference pathway through KEGG orthologs, so not all of it need apply to this organism.

Reactions:
* UDP-N-acetyl-alpha-D-glucosamine => UDP-N-acetyl-3-(1-carboxyvinyl)-D-glucosamine. Phosphoenolpyruvate + UDP-N-acetyl-alpha-D-glucosamine <=> UDP-N-acetyl-3-(1-carboxyvinyl)-D-glucosamine + Orthophosphate (R00660, EC 2.5.1.7). Catalysed by UDP-N-acetylglucosamine 1-carboxyvinyltransferase: DRB87_18985.
* UDP-N-acetyl-3-(1-carboxyvinyl)-D-glucosamine => UDP-N-acetylmuramate. UDP-N-acetylmuramate + NAD+ <=> UDP-N-acetyl-3-(1-carboxyvinyl)-D-glucosamine + NADH + H+ (R03191, EC 1.3.1.98). Catalysed by UDP-N-acetylmuramate dehydrogenase: DRB87_18015.
* UDP-N-acetylmuramate => UDP-N-acetylmuramoyl-L-alanine. ATP + UDP-N-acetylmuramate + L-Alanine <=> ADP + Orthophosphate + UDP-N-acetylmuramoyl-L-alanine (R03193, EC 6.3.2.8). Catalysed by UDP-N-acetylmuramate--alanine ligase: DRB87_20105.
* UDP-N-acetylmuramoyl-L-alanine => UDP-N-acetylmuramoyl-L-alanyl-D-glutamate. ATP + UDP-N-acetylmuramoyl-L-alanine + D-Glutamate <=> ADP + Orthophosphate + UDP-N-acetylmuramoyl-L-alanyl-D-glutamate (R02783, EC 6.3.2.9). Catalysed by UDP-N-acetylmuramoylalanine--D-glutamate ligase: DRB87_20120.
* UDP-N-acetylmuramoyl-L-alanyl-D-glutamate => UDP-N-acetylmuramoyl-L-alanyl-gamma-D-glutamyl-meso-2,6-diaminopimelate. ATP + UDP-N-acetylmuramoyl-L-alanyl-D-glutamate + meso-2,6-Diaminoheptanedioate <=> ADP + Orthophosphate + UDP-N-acetylmuramoyl-L-alanyl-gamma-D-glutamyl-meso-2,6-diaminopimelate (R02788, EC 6.3.2.13). Catalysed by UDP-N-acetylmuramoyl-L-alanyl-D-glutamate--2,6-diaminopimelate ligase: DRB87_20135.
* UDP-N-acetyl-3-(1-carboxyvinyl)-D-glucosamine => UDP-N-acetylmuramate. UDP-N-acetylmuramate + NADP+ <=> UDP-N-acetyl-3-(1-carboxyvinyl)-D-glucosamine + NADPH + H+ (R03192, EC 1.3.1.98). Catalysed by UDP-N-acetylmuramate dehydrogenase: DRB87_18015.
* D-Alanine <=> D-Alanyl-D-alanine. ATP + 2 D-Alanine <=> ADP + Orthophosphate + D-Alanyl-D-alanine (R01150, EC 6.3.2.4). Catalysed by D-alanine-D-alanine ligase: DRB87_20100.
* trans,trans-Farnesyl diphosphate => di-trans,poly-cis-Undecaprenyl diphosphate. trans,trans-Farnesyl diphosphate + 8 Isopentenyl diphosphate <=> di-trans,poly-cis-Undecaprenyl diphosphate + 8 Diphosphate (R06447, EC 2.5.1.31). Catalysed by undecaprenyl diphosphate synthase: uppS (DRB87_10170).
* di-trans,poly-cis-Undecaprenyl diphosphate => di-trans,poly-cis-Undecaprenyl phosphate. di-trans,poly-cis-Undecaprenyl diphosphate + H2O <=> di-trans,poly-cis-Undecaprenyl phosphate + Orthophosphate (R05627, EC 3.6.1.27). Catalysed by undecaprenyl-diphosphatase: DRB87_00485, DRB87_19230; undecaprenyl-diphosphatase: DRB87_05245, DRB87_00325.

Other genes on the map:
* mtgA (DRB87_19840): monofunctional biosynthetic peptidoglycan transglycosylase [K03814; EC 2.4.99.28]
* DRB87_13320: penicillin-binding protein [K05366; EC 2.4.99.28, 3.4.16.4]
* DRB87_21210: penicillin-binding protein [K05366; EC 2.4.99.28, 3.4.16.4]
* DRB87_03270: penicillin-binding protein [K05366; EC 2.4.99.28, 3.4.16.4]
* mrdA (DRB87_00995): penicillin-binding protein 2 [K05515; EC 3.4.16.4]
* DRB87_20140: penicillin-binding protein 2 [K03587; EC 3.4.16.4]
* DRB87_15965: penicillin-binding protein 2 [K03587; EC 3.4.16.4]
* DRB87_02320: D-alanyl-D-alanine carboxypeptidase [K07258; EC 3.4.16.4]

Name of this pathway: Peptidoglycan biosynthesis - Pandoraea sp. XY-2
KEGG pathway pand00550
Class: Metabolism > Glycan biosynthesis and metabolism
